pyrimidine deoxyribonucleotides de novo biosynthesis III in an organism or community that the file does not name
Subsystem of genome5 (anttonalberdi/metadeep), a genome-scale metabolic model of an organism or community that the file does not name. It holds 4 reactions and 8 genes.
The model file names no subsystems; reactions are grouped by the subsystem or pathway that their identifiers have in BiGG, VMH, KEGG or MetaCyc, so a group may be only a fragment of its pathway.

reaction | equation | compartment | EC | gene rule | PMID
ribonucleoside triphosphate phosphatase | H2O + CTP => H+ + phosphate + CDP | cytosol | - | (NODE_64_length_104035_cov_12.641248_36) or (NODE_2_length_382724_cov_13.584793_123) or (NODE_5_length_343829_cov_14.104202_69) or (NODE_42_length_131803_cov_14.099872_36) or (NODE_42_length_131803_cov_14.099872_33) or (NODE_2_length_382724_cov_13.584793_205) | -
CDP reductase | dCDP + an oxidized thioredoxin + H2O <=> CDP + a reduced thioredoxin | cytosol | - | NODE_1_length_395334_cov_14.366799_129 | -
UDP reductase | UDP + a reduced thioredoxin => dUDP + an oxidized thioredoxin + H2O | cytosol | - | NODE_1_length_395334_cov_14.366799_129 | -
dTMP kinase | ATP + dTMP <=> ADP + dTDP | cytosol | - | NODE_27_length_154224_cov_13.721565_45 | -